Heme synthesis in Enterococcus faecalis T10
Subsystem of AGORA2 Enterococcus faecalis T10, a genome-scale metabolic model of Enterococcus faecalis T10, version 2.01. It holds 7 reactions and 1 gene.

- Fe2+ + Protoporphyrin → 2 H+ + Protoheme in the cytosol. Ferrochelatase, Cytosol, no gene assigned.
- L-Glutamate 1-semialdehyde ⇌ 5-Amino-4-oxopentanoate in the cytosol. glutamate-1-semialdehyde aminotransferase (EC 5.4.3.8), no gene assigned.
- 2 5-Amino-4-oxopentanoate → 2 H2O + H+ + Porphobilinogen in the cytosol. Porphobilinogen Synthase (EC 4.2.1.24), no gene assigned.
- H2O + 4 Porphobilinogen → Hydroxymethylbilane + 4 Ammonium in the cytosol. Hydroxymethylbilane Synthase (EC 2.5.1.61, 4.3.1.8), no gene assigned.
- Hydroxymethylbilane → H2O + Uroporphyrinogen III in the cytosol. Uroporphyrinogen-Iii Synthase (EC 4.2.1.75), no gene assigned.
- 4 H+ + Uroporphyrinogen III → 4 CO2 + Coproporphyrinogen III in the cytosol. Uroporphyrinogen Decarboxylase (Uroporphyrinogen Iii) (EC 4.1.1.37), no gene assigned.
- Coproporphyrinogen III + 2 H+ + O2 → 2 CO2 + 2 H2O + Protoporphyrinogen IX in the cytosol. Coproporphyrinogen Oxidase (O2 Required) (EC 1.3.3.3), encoded by WMW_RS08845.